One subsystem of phaeogem Ectocarpus sp2 MALE, a genome-scale metabolic model of Ectocarpus: 9 reactions and 13 genes.

- H+ + 2-C-methyl-D-erythritol 4-phosphate + CTP -> 4-(cytidine 5'-diphospho)-2-C-methyl-D-erythritol + diphosphate in the cytosol. CTP: 2-C-Methyl-D-erythritol 4-phosphate cytidylyltransferase, encoded by Ecto_sp2_M_contig4997_11383_1.
- 4-(cytidine 5'-diphospho)-2-C-methyl-D-erythritol + ATP -> H+ + 2-phospho-4-(cytidine 5'-diphospho)-2-C-methyl-D-erythritol + ADP in the cytosol. ATP: 4-(Cytidine 5'-diphospho)-2-C-methyl-D-erythritol, encoded by Ecto_sp2_M_contig10248_222_1.
- 2-phospho-4-(cytidine 5'-diphospho)-2-C-methyl-D-erythritol -> 2-C-methyl-D-erythritol-2,4-cyclodiphosphate + CMP in the cytosol. 2-Phospho-4-(cytidine 5'-diphospho)-2-C-methyl-D-erythritol, encoded by Ecto_sp2_M_contig7432_14447_1.
- 2-C-methyl-D-erythritol-2,4-cyclodiphosphate + 2 a reduced ferredoxin [iron-sulfur] cluster + H+ -> (E)-4-hydroxy-3-methylbut-2-en-1-yl diphosphate + 2 an oxidized ferredoxin [iron-sulfur] cluster + H2O in the cytosol. (E)-4-hydroxy-3-methylbut-2-en-1-yl-diphosphate:oxidized ferredoxin oxidoreductase, encoded by (Ecto_sp2_M_contig25023_6964_1) or (Ecto_sp2_M_contig3766_9522_1).
- (E)-4-hydroxy-3-methylbut-2-en-1-yl diphosphate + 2 a reduced ferredoxin [iron-sulfur] cluster + 2 H+ -> 3-methylbut-3-en-1-yl diphosphate + 2 an oxidized ferredoxin [iron-sulfur] cluster + H2O in the cytosol. isopentenyl-diphosphate:NAD(P)+ oxidoreductase, encoded by (Ecto_sp2_M_contig25023_6964_1) or (Ecto_sp2_M_contig227_6352_1) or (Ecto_sp2_M_contig3336_8769_1).
- 3-methylbut-3-en-1-yl diphosphate <-> prenyl diphosphate in the cytosol. Isopentenyl-diphosphate delta3-delta2-isomerase, encoded by (Ecto_sp2_M_contig2561_7127_1) or (Ecto_sp2_M_contig6163_12982_1) or (Ecto_sp2_M_contig421_10252_1).
- (E)-4-hydroxy-3-methylbut-2-en-1-yl diphosphate + 2 a reduced ferredoxin [iron-sulfur] cluster + 2 H+ -> prenyl diphosphate + 2 an oxidized ferredoxin [iron-sulfur] cluster + H2O in the cytosol. dimethyallyl diphosphate:NADP+ oxidoreductase, encoded by (Ecto_sp2_M_contig227_6352_1) or (Ecto_sp2_M_contig25023_6964_1) or (Ecto_sp2_M_contig3336_8769_1).
- 2-C-methyl-D-erythritol 4-phosphate + NADP+ <-> 1-deoxy-D-xylulose 5-phosphate + NADPH + H+ in the cytosol. 1-Deoxy-D-xylulose-5-phosphate isomeroreductase, encoded by Ecto_sp2_M_contig1179_1357_1.
- H+ + pyruvate + D-glyceraldehyde 3-phosphate -> 1-deoxy-D-xylulose 5-phosphate + CO2 in the cytosol. 1-Deoxy-D-xylulose-5-phosphate pyruvate-lyase (carboxylating), encoded by (Ecto_sp2_M_contig375_9483_1) or (Ecto_sp2_M_contig1401_2820_1).

Genes: Ecto_sp2_M_contig10248_222_1, Ecto_sp2_M_contig4997_11383_1, Ecto_sp2_M_contig1179_1357_1, Ecto_sp2_M_contig375_9483_1, Ecto_sp2_M_contig1401_2820_1, Ecto_sp2_M_contig2561_7127_1, Ecto_sp2_M_contig6163_12982_1, Ecto_sp2_M_contig421_10252_1, Ecto_sp2_M_contig25023_6964_1, Ecto_sp2_M_contig227_6352_1, Ecto_sp2_M_contig3336_8769_1, Ecto_sp2_M_contig7432_14447_1, Ecto_sp2_M_contig3766_9522_1

Subsystem: methylerythritol phosphate pathway II